Ubiquinone and other terpenoid-quinone biosynthesis in Staphylococcus sp HGB0015
Subsystem of AGORA2 Staphylococcus sp HGB0015, a genome-scale metabolic model of Staphylococcus sp HGB0015, version 2.01. It holds 18 reactions and 8 genes.

- chorismate → 4-hydroxybenzoate + Pyruvate in the cytosol. Chorismate pyruvate lyase (EC 4.1.3.40), no gene assigned.
- 4-hydroxybenzoate + all-trans-Octaprenyl diphosphate → 3-Octaprenyl-4-hydroxybenzoate + Diphosphate in the cytosol. Hydroxybenzoate octaprenyltransferase (EC 2.5.1.39), no gene assigned.
- 3-Octaprenyl-4-hydroxybenzoate + H+ → 2-Octaprenylphenol + CO2 in the cytosol. Octaprenyl-hydroxybenzoate decarboxylase (EC 4.1.1.-), no gene assigned.
- 2-Octaprenylphenol + 2 ATP + 3 H2O + NAD+ → 2-Octaprenyl-6-hydroxyphenol + 2 ADP + 3 H+ + NADH + 2 phosphate in the cytosol. 2-Octaprenylphenol hydroxylase (anaerobic), no gene assigned.
- 2-Octaprenyl-6-hydroxyphenol + S-Adenosyl-L-methionine → 2-Octaprenyl-6-methoxyphenol + S-Adenosyl-L-homocysteine + H+ in the cytosol. 2-octaprenyl-6-hydroxyphenol methylase (EC 2.1.1.222, 2.1.1.64), no gene assigned.
- 2-Octaprenyl-6-methoxyphenol + 2 ATP + 3 H2O + NAD+ → 2-Octaprenyl-6-methoxy-1,4-benzoquinol + 2 ADP + 3 H+ + NADH + 2 phosphate in the cytosol. 2-octaprenyl-6-methoxyphenol hydroxylase (anaerobic) (EC 1.14.13.-), no gene assigned.
- 2-Octaprenyl-6-methoxy-1,4-benzoquinol + S-Adenosyl-L-methionine → 2-Octaprenyl-3-methyl-6-methoxy- 1,4-benzoquinol + S-Adenosyl-L-homocysteine + H+ in the cytosol. 2-Octaprenyl-6-methoxy-benzoquinol methylase (EC 2.1.1.201), no gene assigned.
- 2-Octaprenyl-3-methyl-6-methoxy- 1,4-benzoquinol + 2 ATP + 3 H2O + NAD+ → 2-Octaprenyl-3-methyl-5-hydroxy-6-methoxy-1,4-benzoquinol + 2 ADP + 3 H+ + NADH + 2 phosphate in the cytosol. 2-Octaprenyl-3-methyl-6-methoxy-1,4-benzoquinol hydroxylase (anaerobic) (EC 1.14.13.-), no gene assigned.
- 2-Octaprenyl-3-methyl-5-hydroxy-6-methoxy-1,4-benzoquinol + S-Adenosyl-L-methionine → S-Adenosyl-L-homocysteine + H+ + Ubiquinol-8 in the cytosol. 3-Dimethylubiquinonol 3-methyltransferase (EC 2.1.1.64), no gene assigned.
- chorismate ⇌ Isochorismate in the cytosol. isochorismate synthase (EC 5.4.99.6), encoded by HMPREF1208_RS02125 or HMPREF1208_RS02125.
- 2-Oxoglutarate + H+ + Isochorismate → 2-Succinyl-5-enolpyruvyl-6-hydroxy-3-cyclohexene-1-carboxylate + CO2 in the cytosol. 2-succinyl-5-enolpyruvyl-6-hydroxy-3-cyclohexene-1-carboxylic-acid synthase (EC 2.2.1.9), encoded by HMPREF1208_RS02130.
- 2-Succinyl-5-enolpyruvyl-6-hydroxy-3-cyclohexene-1-carboxylate → 2-Succinyl-6-hydroxy-2,4-cyclohexadiene-1-carboxylate + Pyruvate in the cytosol. 2-succinyl-6-hydroxy-2,4-cyclohexadiene-1-carboxylate synthase (EC 4.2.99.20), encoded by HMPREF1208_RS02135.
- 2-Succinyl-6-hydroxy-2,4-cyclohexadiene-1-carboxylate → H2O + o-Succinylbenzoate in the cytosol. O-succinylbenzoate-CoA synthase (EC 4.2.1.-), encoded by HMPREF1208_RS05705.
- ATP + CoA + o-Succinylbenzoate → AMP + Diphosphate + O-Succinylbenzoyl-CoA in the cytosol. o-succinylbenzoate-CoA ligase (EC 6.2.1.26), encoded by HMPREF1208_RS05710.
- H+ + O-Succinylbenzoyl-CoA → 1,4-Dihydroxy-2-naphthoyl-CoA + H2O in the cytosol. 1,4-dihydroxy-2-naphthoyl-CoA synthase, encoded by HMPREF1208_RS02140.
- O-Succinylbenzoyl-CoA → CoA + 1,4-Dihydroxy-2-naphthoate in the cytosol. naphthoate synthase (EC 4.1.3.36), encoded by HMPREF1208_RS02140.
- 1,4-Dihydroxy-2-naphthoate + H+ + all-trans-Octaprenyl diphosphate → 2-Demethylmenaquinol 8 + CO2 + Diphosphate in the cytosol. 1,4-dihydroxy-2-naphthoate octaprenyltransferase (EC 2.5.1.74), encoded by HMPREF1208_RS02120.
- 2-Demethylmenaquinol 8 + S-Adenosyl-L-methionine → S-Adenosyl-L-homocysteine + H+ + Menaquinol 8 in the cytosol. S-adenosylmethione:2-demthylmenaquinole methyltransferase (menaquinone 8) (EC 2.1.1.163), encoded by HMPREF1208_RS04195.